KBase model GCF_001941805.1: Reactions with no subsystem (part 2 of 2)
Organism: Acinetobacter junii
208 reactions and 180 genes.

reaction | equation | compartment | EC | gene rule | PMID
15-methyl-3-hydroxy-hexa-decanoyl-ACP hydro-lyase | 15-methyl-3-hydroxy-hexa-decanoyl-ACP => H2O + 15-methyl-trans-hexa-dec-2-enoyl-ACP | cytosol | 4.2.1.0 | - | -
15-methyl-trans-hexa-dec-2-enoyl-ACP:NAD+ oxidoreductase (A-specific) | NADH + H+ + 15-methyl-trans-hexa-dec-2-enoyl-ACP => NAD + 15-methyl-hexa-decanoyl-ACP | cytosol | 1.3.1.0 | BVL33_RS04045 | -
4-methyl-3-oxo-pentanoyl-ACP:NADP+ oxidoreductase | NADPH + H+ + 4-methyl-3-oxo-pentanoyl-ACP <=> NADP + 4-methyl-3-hydroxy-pentanoyl-ACP | cytosol | 1.1.1.0 | BVL33_RS05740 and BVL33_RS05765 and BVL33_RS01580 and BVL33_RS11700 and BVL33_RS04660 and BVL33_RS13800 | -
4-methyl-3-oxo-hexanoyl-ACP:NADP+ oxidoreductase | NADPH + H+ + 4-methyl-3-oxo-hexanoyl-ACP <=> NADP + 4-methyl-3-hydroxy-hexanoyl-ACP | cytosol | 1.1.1.0 | BVL33_RS05740 and BVL33_RS05765 and BVL33_RS01580 and BVL33_RS11700 and BVL33_RS04660 and BVL33_RS13800 | -
4-methyl-3-hydroxy-hexanoyl-ACP hydro-lyase | 4-methyl-3-hydroxy-hexanoyl-ACP => H2O + 4-methyl-trans-hex-2-enoyl-ACP | cytosol | 4.2.1.0 | - | -
4-methyl-trans-hex-2-enoyl-ACP:NAD+ oxidoreductase (A-specific) | NADH + H+ + 4-methyl-trans-hex-2-enoyl-ACP => NAD + 4-methyl-hexanoyl-ACP | cytosol | 1.3.1.0 | BVL33_RS04045 | -
4-methyl-hexanoyl-ACP:malonyl-[acyl-carrier-protein] C-acyltransferase (decarboxylating) | Malonyl-acyl-carrierprotein- + 4-methyl-hexanoyl-ACP => CO2 + ACP + 6-methyl-3-oxo-octanoyl-ACP | cytosol | 2.3.1.0 | BVL33_RS08520 | -
6-methyl-3-oxo-octanoyl-ACP:NADP+ oxidoreductase | NADPH + H+ + 6-methyl-3-oxo-octanoyl-ACP <=> NADP + 6-methyl-3-hydroxy-octanoyl-ACP | cytosol | 1.1.1.0 | BVL33_RS05740 and BVL33_RS05765 and BVL33_RS11700 and BVL33_RS01580 and BVL33_RS04660 and BVL33_RS13800 | -
6-methyl-3-hydroxy-octanoyl-ACP hydro-lyase | 6-methyl-3-hydroxy-octanoyl-ACP => H2O + 6-methyl-trans-oct-2-enoyl-ACP | cytosol | 4.2.1.0 | - | -
6-methyl-trans-oct-2-enoyl-ACP:NAD+ oxidoreductase (A-specific) | NADH + H+ + 6-methyl-trans-oct-2-enoyl-ACP => NAD + 6-methyl-octanoyl-ACP | cytosol | 1.3.1.0 | BVL33_RS04045 | -
6-methyl-octanoyl-ACP:malonyl-[acyl-carrier-protein] C-acyltransferase (decarboxylating) | Malonyl-acyl-carrierprotein- + 6-methyl-octanoyl-ACP => CO2 + ACP + 8-methyl-3-oxo-decanoyl-ACP | cytosol | 2.3.1.0 | BVL33_RS08520 | -
8-methyl-3-oxo-decanoyl-ACP:NADP+ oxidoreductase | NADPH + H+ + 8-methyl-3-oxo-decanoyl-ACP <=> NADP + 8-methyl-3-hydroxy-decanoyl-ACP | cytosol | 1.1.1.0 | BVL33_RS05740 and BVL33_RS05765 and BVL33_RS01580 and BVL33_RS11700 and BVL33_RS04660 and BVL33_RS13800 | -
8-methyl-3-hydroxy-decanoyl-ACP hydro-lyase | 8-methyl-3-hydroxy-decanoyl-ACP => H2O + 8-methyl-trans-dec-2-enoyl-ACP | cytosol | 4.2.1.0 | - | -
8-methyl-trans-dec-2-enoyl-ACP:NAD+ oxidoreductase (A-specific) | NADH + H+ + 8-methyl-trans-dec-2-enoyl-ACP => NAD + 8-methyl-decanoyl-ACP | cytosol | 1.3.1.0 | BVL33_RS04045 | -
8-methyl-decanoyl-ACP:malonyl-[acyl-carrier-protein] C-acyltransferase (decarboxylating) | Malonyl-acyl-carrierprotein- + 8-methyl-decanoyl-ACP => CO2 + ACP + 10-methyl-3-oxo-dodecanoyl-ACP | cytosol | 2.3.1.0 | BVL33_RS08520 | -
10-methyl-3-oxo-dodecanoyl-ACP:NADP+ oxidoreductase | NADPH + H+ + 10-methyl-3-oxo-dodecanoyl-ACP <=> NADP + 10-methyl-3-hydroxy-dodecanoyl-ACP | cytosol | 1.1.1.0 | BVL33_RS05740 and BVL33_RS05765 and BVL33_RS11700 and BVL33_RS01580 and BVL33_RS04660 and BVL33_RS13800 | -
10-methyl-3-hydroxy-dodecanoyl-ACP hydro-lyase | 10-methyl-3-hydroxy-dodecanoyl-ACP => H2O + 10-methyl-trans-dodec-2-enoyl-ACP | cytosol | 4.2.1.0 | - | -
10-methyl-trans-dodec-2-enoyl-ACP:NAD+ oxidoreductase (A-specific) | NADH + H+ + 10-methyl-trans-dodec-2-enoyl-ACP => NAD + 10-methyl-dodecanoyl-ACP | cytosol | 1.3.1.0 | BVL33_RS04045 | -
10-methyl-dodecanoyl-ACP:malonyl-[acyl-carrier-protein] C-acyltransferase (decarboxylating) | Malonyl-acyl-carrierprotein- + 10-methyl-dodecanoyl-ACP => CO2 + ACP + 12-methyl-3-oxo-tetra-decanoyl-ACP | cytosol | 2.3.1.0 | BVL33_RS08520 | -
12-methyl-3-oxo-tetra-decanoyl-ACP:NADP+ oxidoreductase | NADPH + H+ + 12-methyl-3-oxo-tetra-decanoyl-ACP <=> NADP + 12-methyl-3-hydroxy-tetra-decanoyl-ACP | cytosol | 1.1.1.0 | BVL33_RS05740 and BVL33_RS05765 and BVL33_RS01580 and BVL33_RS11700 and BVL33_RS04660 and BVL33_RS13800 | -
12-methyl-3-hydroxy-tetra-decanoyl-ACP hydro-lyase | 12-methyl-3-hydroxy-tetra-decanoyl-ACP => H2O + 12-methyl-trans-tetra-dec-2-enoyl-ACP | cytosol | 4.2.1.0 | - | -
12-methyl-trans-tetra-dec-2-enoyl-ACP:NAD+ oxidoreductase (A-specific) | NADH + H+ + 12-methyl-trans-tetra-dec-2-enoyl-ACP => NAD + 12-methyl-tetra-decanoyl-ACP | cytosol | 1.3.1.0 | BVL33_RS04045 | -
12-methyl-tetra-decanoyl-ACP:malonyl-[acyl-carrier-protein] C-acyltransferase (decarboxylating) | Malonyl-acyl-carrierprotein- + 12-methyl-tetra-decanoyl-ACP => CO2 + ACP + 14-methyl-3-oxo-hexa-decanoyl-ACP | cytosol | 2.3.1.0 | BVL33_RS08520 | -
14-methyl-3-oxo-hexa-decanoyl-ACP:NADP+ oxidoreductase | NADPH + H+ + 14-methyl-3-oxo-hexa-decanoyl-ACP <=> NADP + 14-methyl-3-hydroxy-hexa-decanoyl-ACP | cytosol | 1.1.1.0 | BVL33_RS05740 and BVL33_RS05765 and BVL33_RS01580 and BVL33_RS11700 and BVL33_RS04660 and BVL33_RS13800 | -
14-methyl-3-hydroxy-hexa-decanoyl-ACP hydro-lyase | 14-methyl-3-hydroxy-hexa-decanoyl-ACP => H2O + 14-methyl-trans-hexa-dec-2-enoyl-ACP | cytosol | 4.2.1.0 | - | -
14-methyl-trans-hexa-dec-2-enoyl-ACP:NAD+ oxidoreductase (A-specific) | NADH + H+ + 14-methyl-trans-hexa-dec-2-enoyl-ACP => NAD + 14-methyl-hexa-decanoyl-ACP | cytosol | 1.3.1.0 | BVL33_RS04045 | -
citrate hydroxymutase | Citrate <=> Isocitrate | cytosol | 4.2.1.3 | BVL33_RS10890 and BVL33_RS04270 | -
DNA replication | => DNA replication | cytosol | - | BVL33_RS11530 and BVL33_RS15200 and BVL33_RS09000 and BVL33_RS00105 and BVL33_RS05700 and BVL33_RS02390 and BVL33_RS06730 and BVL33_RS01420 and BVL33_RS06440 and BVL33_RS07805 and BVL33_RS15585 and BVL33_RS05565 and BVL33_RS01425 and BVL33_RS04075 and BVL33_RS10525 and BVL33_RS01995 and BVL33_RS05855 and BVL33_RS05575 and BVL33_RS01435 and BVL33_RS05695 and BVL33_RS01710 and BVL33_RS06445 | -
aminopeptidase | H2O + gly-asp-L <=> Glycine + L-Aspartate | cytosol | 3.4.13.18 | (BVL33_RS12395 and BVL33_RS10375) or BVL33_RS00010 or BVL33_RS11895 or BVL33_RS10700 | -
Gly-Phe aminopeptidase | H2O + Gly-Phe <=> Glycine + L-Phenylalanine | cytosol | 3.4.11.2 | (BVL33_RS12395 and BVL33_RS10375) or BVL33_RS00010 or BVL33_RS11895 or BVL33_RS10700 | -
aminopeptidase | H2O + L-alanylglycine <=> Glycine + L-Alanine | cytosol | 3.4.13.18 | (BVL33_RS12395 and BVL33_RS10375) or BVL33_RS00010 or BVL33_RS11895 or BVL33_RS10700 | -
Gly-Try aminopeptidase | H2O + Gly-Tyr <=> Glycine + L-Tyrosine | cytosol | 3.4.11.2 | (BVL33_RS12395 and BVL33_RS10375) or BVL33_RS00010 or BVL33_RS11895 or BVL33_RS10700 | -
aminopeptidase | H2O + Gly-Gln <=> Glycine + L-Glutamine | cytosol | 3.4.13.18 | (BVL33_RS12395 and BVL33_RS10375) or BVL33_RS00010 or BVL33_RS11895 or BVL33_RS10700 | -
Gly-Cys aminopeptidase | H2O + Gly-Cys <=> Glycine + L-Cysteine | cytosol | 3.4.11.2 | (BVL33_RS12395 and BVL33_RS10375) or BVL33_RS00010 or BVL33_RS11895 or BVL33_RS10700 | -
methionyl aminopeptidase | H2O + gly-glu-L <=> L-Glutamate + Glycine | cytosol | - | (BVL33_RS12395 and BVL33_RS10375) or BVL33_RS00010 or BVL33_RS11895 or BVL33_RS10700 | -
10-Formyltetrahydrofolate:L-glutamate ligase (ADP-forming) | ATP + L-Glutamate + 10-Formyltetrahydrofolate => ADP + Phosphate + H+ + 10-Formyl-THF-L-glutamate | cytosol | 6.3.2.12, 6.3.2.17 | BVL33_RS14495 | -
methionyl aminopeptidase | H2O + ala-L-glu-L <=> L-Glutamate + L-Alanine | cytosol | - | (BVL33_RS12395 and BVL33_RS10375) or BVL33_RS00010 or BVL33_RS11895 or BVL33_RS10700 | -
4-Hydroxy-L-glutamate:2-oxoglutarate aminotransferase | 2-Oxoglutarate + 4-Hydroxy-L-glutamate <=> L-Glutamate + 4-Hydroxy-2-oxoglutarate | cytosol | 2.6.1.23 | BVL33_RS01655 and BVL33_RS11515 and BVL33_RS07125 | -
methionyl aminopeptidase | H2O + ala-L-Thr-L <=> L-Alanine + L-Threonine | cytosol | - | (BVL33_RS12395 and BVL33_RS10375) or BVL33_RS00010 or BVL33_RS11895 or BVL33_RS10700 | -
aminopeptidase | H2O + Ala-Gln <=> L-Alanine + L-Glutamine | cytosol | 3.4.13.18 | (BVL33_RS12395 and BVL33_RS10375) or BVL33_RS00010 or BVL33_RS11895 or BVL33_RS10700 | -
aminopeptidase | H2O + ala-L-asp-L <=> L-Alanine + L-Aspartate | cytosol | 3.4.13.18 | (BVL33_RS12395 and BVL33_RS10375) or BVL33_RS00010 or BVL33_RS11895 or BVL33_RS10700 | -
aminopeptidase | H2O + Ala-His <=> L-Alanine + L-Histidine | cytosol | 3.4.13.18 | (BVL33_RS12395 and BVL33_RS10375) or BVL33_RS00010 or BVL33_RS11895 or BVL33_RS10700 | -
methionyl aminopeptidase | H2O + H+ + met-L-ala-L <=> L-Alanine + L-Methionine | cytosol | - | (BVL33_RS12395 and BVL33_RS10375) or BVL33_RS00010 or BVL33_RS11895 or BVL33_RS10700 | -
aminopeptidase | H2O + Gly-Met <=> Glycine + L-Methionine | cytosol | 3.4.13.18 | (BVL33_RS12395 and BVL33_RS10375) or BVL33_RS00010 or BVL33_RS11895 or BVL33_RS10700 | -
Gly-Leu aminopeptidase | H2O + Gly-Leu <=> Glycine + L-Leucine | cytosol | 3.4.11.2 | (BVL33_RS12395 and BVL33_RS10375) or BVL33_RS00010 or BVL33_RS11895 or BVL33_RS10700 | -
methionyl aminopeptidase | H2O + gly-asn-L <=> Glycine + L-Asparagine | cytosol | - | (BVL33_RS12395 and BVL33_RS10375) or BVL33_RS00010 or BVL33_RS11895 or BVL33_RS10700 | -
Methyltransferase | S-Adenosyl-homocysteine + H+ + 5-Methyltetrahydropteroyltri-L-glutamate <=> S-Adenosyl-L-methionine + Tetrahydropteroyltri-L-glutamate | cytosol | 2.1.1.- | BVL33_RS09755 | -
Spermidine synthase | S-Adenosyl-L-methionine + Putrescine => CO2 + 5-Methylthioadenosine + Spermidine | cytosol | - | - | -
S-Adenosyl-L-methionine hydrolase | H+ + 5-Methylthioadenosine + L-Homoserine => H2O + S-Adenosyl-L-methionine | cytosol | 3.3.1.2 | - | -
NAD kinase (dTTP) | NAD + TTP <=> NADP + H+ + dTDP | cytosol | 2.7.1.23 | BVL33_RS10760 | -
methionyl aminopeptidase | H2O + gly-pro-L => Glycine + L-Proline | cytosol | - | (BVL33_RS12395 and BVL33_RS10375) or BVL33_RS00010 or BVL33_RS11895 or BVL33_RS10700 | -
(S)-2-methylbutanoyl-CoA:oxygen 2,3-oxidoreductase | O2 + 2 2-Methylbutyryl-CoA => 2 H2O + 2 Tiglyl-CoA | cytosol | 1.3.99.2 | (BVL33_RS10730 and BVL33_RS01335 and BVL33_RS08135) or (BVL33_RS14950 and BVL33_RS14955 and BVL33_RS09350 and BVL33_RS03530) | -
FACOAL150(anteiso) | ATP + CoA + fa4 => PPi + AMP + fa4coa | cytosol | 6.2.1.3 | BVL33_RS15390 and BVL33_RS09810 and BVL33_RS00100 | -
NCAIR synthetase and NCAIR mutase | ATP + H2CO3 + AIR => ADP + Phosphate + H+ + 5'-Phosphoribosyl-4-carboxy-5-aminoimidazole | cytosol | - | BVL33_RS01300 and BVL33_RS01295 | -
FMN-dependent monooxygenase (hexanesulfonate) | O2 + FMNH2 + hexanesulfonate => H2O + FMN + H+ + Sulfite + hexanal | cytosol | - | BVL33_RS01120 | -
14-methyl-trans-pentadec-2-enoyl-ACP:NAD+ oxidoreductase (A-specific) | NADH + H+ + 14-methyl-trans-pentadec-2-enoyl-ACP => NAD + 14-methyl-pentadecanoyl-ACP | cytosol | 1.3.1.0 | BVL33_RS04045 | -
4-amino-5-hydroxymethyl-2-methylpyrimidine synthetase | H2O + AIR <=> 0.5 O2 + Phosphate + H+ + Glycolaldehyde + Toxopyrimidine | cytosol | - | BVL33_RS16130 | -
Acetyl-CoA:carbon-dioxide ligase (ADP-forming) | Acetyl-CoA + Carboxybiotin-carboxyl-carrier protein => Malonyl-CoA + Holo-[carboxylase] | cytosol | 6.4.1.2 | BVL33_RS04810 and BVL33_RS14500 | -
10-methyl-trans-undec-2-enoyl-ACP:NAD+ oxidoreductase (A-specific) | NADH + H+ + 10-methyl-trans-undec-2-enoyl-ACP => NAD + 10-methyl-undecanoyl-ACP | cytosol | 1.3.1.0 | BVL33_RS04045 | -
10-methyl-undecanoyl-ACP:malonyl-[acyl-carrier-protein] C-acyltransferase (decarboxylating) | Malonyl-acyl-carrierprotein- + 10-methyl-undecanoyl-ACP => CO2 + ACP + 12-methyl-3-oxo-tridecanoyl-ACP | cytosol | 2.3.1.0 | BVL33_RS08520 | -
12-methyl-3-oxo-tridecanoyl-ACP:NADP+ oxidoreductase | NADPH + H+ + 12-methyl-3-oxo-tridecanoyl-ACP <=> NADP + 12-methyl-3-hydroxy-tridecanoyl-ACP | cytosol | 1.1.1.0 | BVL33_RS05740 and BVL33_RS05765 and BVL33_RS01580 and BVL33_RS11700 and BVL33_RS04660 and BVL33_RS13800 | -
6-methyl-trans-hept-2-enoyl-ACP:NAD+ oxidoreductase (A-specific) | NADH + H+ + 6-methyl-trans-hept-2-enoyl-ACP => NAD + 6-methyl-heptanoyl-ACP | cytosol | 1.3.1.0 | BVL33_RS04045 | -
6-methyl-heptanoyl-ACP:malonyl-[acyl-carrier-protein] C-acyltransferase (decarboxylating) | Malonyl-acyl-carrierprotein- + 6-methyl-heptanoyl-ACP => CO2 + ACP + 8-methyl-3-oxo-nonanoyl-ACP | cytosol | 2.3.1.0 | BVL33_RS08520 | -
8-methyl-3-oxo-nonanoyl-ACP:NADP+ oxidoreductase | NADPH + H+ + 8-methyl-3-oxo-nonanoyl-ACP <=> NADP + 8-methyl-3-hydroxy-nonanoyl-ACP | cytosol | 1.1.1.0 | BVL33_RS05740 and BVL33_RS05765 and BVL33_RS11700 and BVL33_RS01580 and BVL33_RS04660 and BVL33_RS13800 | -
guanylate kinase (GMP:dATP) | H+ + dATP + GMP <=> GDP + dADP | cytosol | - | BVL33_RS02935 | -
RNA transcription | => RNA transcription | cytosol | - | BVL33_RS01410 and BVL33_RS03955 and BVL33_RS07085 and BVL33_RS13665 and BVL33_RS15745 and BVL33_RS12380 and BVL33_RS02990 and BVL33_RS15980 and BVL33_RS03505 and BVL33_RS15975 | -
aldehyde dehydrogenase (aminoacetaldehyde, NAD) | H2O + NAD + Aminoacetaldehyde => NADH + Glycine + 2 H+ | cytosol | - | BVL33_RS13960 and BVL33_RS08355 and BVL33_RS08360 and BVL33_RS10025 | -
aminopeptidase | H2O + Ala-Leu => L-Alanine + L-Leucine | cytosol | 3.4.13.18 | (BVL33_RS12395 and BVL33_RS10375) or BVL33_RS00010 or BVL33_RS11895 or BVL33_RS10700 | -
FACOAL170(anteiso) | ATP + CoA + fa12 => PPi + AMP + fa12coa | cytosol | 6.2.1.3 | BVL33_RS15390 and BVL33_RS09810 and BVL33_RS00100 | -
2-octaprenyl-6-methoxyphenol hydroxylase | O2 + 2-Octaprenyl-6-methoxyphenol => H2O + 2-Octaprenyl-6-methoxy-1,4-benzoquinone | cytosol | - | BVL33_RS12670 | -
Protein biosynthesis | => Protein biosynthesis | cytosol | - | BVL33_RS04780 and BVL33_RS00490 and BVL33_RS14845 and BVL33_RS04775 and BVL33_RS13750 and BVL33_RS04760 and BVL33_RS03470 and BVL33_RS12145 and BVL33_RS04755 and BVL33_RS12140 and BVL33_RS06155 and BVL33_RS14040 and BVL33_RS14650 and BVL33_RS03375 and BVL33_RS03405 and BVL33_RS11730 and BVL33_RS01555 and BVL33_RS14780 and BVL33_RS13815 and BVL33_RS07255 and BVL33_RS03420 and BVL33_RS12390 and BVL33_RS03410 and BVL33_RS15620 and BVL33_RS03170 and BVL33_RS03460 and BVL33_RS04085 and BVL33_RS07230 and BVL33_RS03495 and BVL33_RS03380 and BVL33_RS15995 and BVL33_RS07685 and BVL33_RS03455 and BVL33_RS03390 and BVL33_RS03425 and BVL33_RS03450 and BVL33_RS03395 and BVL33_RS14050 and BVL33_RS13745 and BVL33_RS12205 and BVL33_RS03440 and BVL33_RS01415 and BVL33_RS03510 and BVL33_RS03500 and BVL33_RS06160 and BVL33_RS07285 and BVL33_RS02755 and BVL33_RS14850 and BVL33_RS03490 and BVL33_RS03445 and BVL33_RS15985 and BVL33_RS13725 and BVL33_RS03385 and BVL33_RS15990 and BVL33_RS15430 and BVL33_RS02995 and BVL33_RS04720 and BVL33_RS02980 and BVL33_RS03485 and BVL33_RS05445 and BVL33_RS03160 and BVL33_RS03465 and BVL33_RS14045 and BVL33_RS03475 and BVL33_RS12135 and BVL33_RS15140 and BVL33_RS13525 and BVL33_RS03415 and BVL33_RS03435 and BVL33_RS15145 and BVL33_RS07505 and BVL33_RS03430 and BVL33_RS03400 and BVL33_RS04815 and BVL33_RS01490 and BVL33_RS05730 and BVL33_RS01155 | -
Adenosine 3',5'-bisphosphate 3'-phosphohydrolase | H2O + Adenosine 3-5-bisphosphate => Phosphate + AMP | cytosol | 3.1.3.7 | BVL33_RS11745 | -
FMNH2-dependent monooxygenase (butanesulfonate) | O2 + FMNH2 + butanesulfonate => H2O + FMN + H+ + Sulfite + Butanal | cytosol | 1.14.14.5 | BVL33_RS01120 | -
acyl-CoA dehydrogenase (decanoyl-CoA) | NADH + H+ + (2E)-Decenoyl-CoA => NAD + Decanoyl-CoA | cytosol | - | BVL33_RS10730 and BVL33_RS01335 and BVL33_RS08135 | -
2-Acetolactate methylmutase | ALCTT <=> 2-Oxo-3-hydroxyisovalerate | cytosol | 5.4.99.3 | BVL33_RS04105 | -
3-Oxooctodecanoyl-ACP:malonyl-[acyl-carrier-protein] C-acyltransferase (decarboxylating) | hexadecanoyl-acp + Malonyl-acyl-carrierprotein- => CO2 + ACP + 3-Oxooctodecanoyl-ACP | cytosol | 2.3.1.0 | BVL33_RS08520 | -
3-Hydroxyoctodecanoyl-ACP:NADP+ oxidoreductase | NADPH + H+ + 3-Oxooctodecanoyl-ACP <=> NADP + 3-Hydroxyoctodecanoyl-ACP | cytosol | 1.1.1.0 | BVL33_RS05740 and BVL33_RS05765 and BVL33_RS11700 and BVL33_RS01580 and BVL33_RS04660 and BVL33_RS13800 | -
rxn04132 | H2O + 5-Hydroxyisourate => CO2 + H+ + (R)-Allantoin | cytosol | - | - | -
D-mannose-6-phosphate aldose-ketose-isomerase | D-mannose-6-phosphate <=> D-fructose-6-phosphate | cytosol | 5.3.1.8 | BVL33_RS14675 | -
D-glucose-6-phosphate aldose-ketose-isomerase | D-glucose-6-phosphate <=> D-fructose-6-phosphate | cytosol | 5.3.1.9 | BVL33_RS00875 | -
FACOAL140(ISO) | ATP + CoA + fa1 => PPi + AMP + fa1coa | cytosol | 6.2.1.3 | BVL33_RS15390 and BVL33_RS09810 and BVL33_RS00100 | -
4-methyl-trans-pent-2-enoyl-ACP:NAD+ oxidoreductase (A-specific) | NADH + H+ + 4-methyl-trans-pent-2-enoyl-ACP => NAD + 4-methyl-pentanoyl-ACP | cytosol | 1.3.1.0 | BVL33_RS04045 | -
4-methyl-pentanoyl-ACP:malonyl-[acyl-carrier-protein] C-acyltransferase (decarboxylating) | Malonyl-acyl-carrierprotein- + 4-methyl-pentanoyl-ACP => CO2 + ACP + 6-methyl-3-oxo-heptanoyl-ACP | cytosol | 2.3.1.0 | BVL33_RS08520 | -
6-methyl-3-oxo-heptanoyl-ACP:NADP+ oxidoreductase | NADPH + H+ + 6-methyl-3-oxo-heptanoyl-ACP <=> NADP + 6-methyl-3-hydroxy-heptanoyl-ACP | cytosol | 1.1.1.0 | BVL33_RS05740 and BVL33_RS05765 and BVL33_RS01580 and BVL33_RS11700 and BVL33_RS04660 and BVL33_RS13800 | -
12-methyl-trans-tridec-2-enoyl-ACP:NAD+ oxidoreductase (A-specific) | NADH + H+ + 12-methyl-trans-tridec-2-enoyl-ACP => NAD + 12-methyl-tridecanoyl-ACP | cytosol | 1.3.1.0 | BVL33_RS04045 | -
12-methyl-tridecanoyl-ACP:malonyl-[acyl-carrier-protein] C-acyltransferase (decarboxylating) | Malonyl-acyl-carrierprotein- + 12-methyl-tridecanoyl-ACP => CO2 + ACP + 14-methyl-3-oxo-pentadecanoyl-ACP | cytosol | 2.3.1.0 | BVL33_RS08520 | -
14-methyl-3-oxo-pentadecanoyl-ACP:NADP+ oxidoreductase | NADPH + H+ + 14-methyl-3-oxo-pentadecanoyl-ACP <=> NADP + 14-methyl-3-hydroxy-pentadecanoyl-ACP | cytosol | 1.1.1.0 | BVL33_RS05740 and BVL33_RS05765 and BVL33_RS01580 and BVL33_RS11700 and BVL33_RS04660 and BVL33_RS13800 | -
Glycerone phosphate phosphohydrolase (alkaline optimum) | H2O + Glycerone-phosphate => Phosphate + Glycerone | cytosol | 3.1.3.1, 3.1.3.2 | BVL33_RS02610 and BVL33_RS00140 | -
glycerol-3-phosphate: acyl-coa acyltransferase (16:0) | H+ + Glycerol-3-phosphate + Palmitoyl-CoA => CoA + 1-hexadecanoyl-sn-glycerol 3-phosphate | cytosol | 2.3.1.15 | BVL33_RS03325 | -
palmitoyl-1-acylglycerol-3-phosphate O-acyltransferase | Palmitoyl-CoA + 1-hexadecanoyl-sn-glycerol 3-phosphate => CoA + 1,2-dihexadecanoyl-sn-glycerol 3-phosphate | cytosol | 2.3.1.51 | BVL33_RS03850 and BVL33_RS13885 | -
FACOAL170(ISO) | ATP + CoA + fa11 => PPi + AMP + fa11coa | cytosol | 6.2.1.3 | BVL33_RS15390 and BVL33_RS09810 and BVL33_RS00100 | -
FACOAL150(ISO) | ATP + CoA + fa3 => PPi + AMP + fa3coa | cytosol | 6.2.1.3 | BVL33_RS15390 and BVL33_RS09810 and BVL33_RS00100 | -
Dihydrolipoamide:NAD+ oxidoreductase | NAD + Dihydrolipoamide <=> NADH + H+ + Lipoamide | cytosol | 1.8.1.4 | BVL33_RS13570 | -
8-methyl-trans-non-2-enoyl-ACP:NAD+ oxidoreductase (A-specific) | NADH + H+ + 8-methyl-trans-non-2-enoyl-ACP => NAD + 8-methyl-nonanoyl-ACP | cytosol | 1.3.1.0 | BVL33_RS04045 | -
8-methyl-nonanoyl-ACP:malonyl-[acyl-carrier-protein] C-acyltransferase (decarboxylating) | Malonyl-acyl-carrierprotein- + 8-methyl-nonanoyl-ACP => CO2 + ACP + 10-methyl-3-oxo-undecanoyl-ACP | cytosol | 2.3.1.0 | BVL33_RS08520 | -
10-methyl-3-oxo-undecanoyl-ACP:NADP+ oxidoreductase | NADPH + H+ + 10-methyl-3-oxo-undecanoyl-ACP <=> NADP + 10-methyl-3-hydroxy-undecanoyl-ACP | cytosol | 1.1.1.0 | BVL33_RS05740 and BVL33_RS05765 and BVL33_RS11700 and BVL33_RS01580 and BVL33_RS04660 and BVL33_RS13800 | -
acyl-CoA dehydrogenase (dodecanoyl-CoA) | NADH + H+ + (2E)-Dodecenoyl-CoA => NAD + Lauroyl-CoA | cytosol | - | BVL33_RS10730 and BVL33_RS01335 and BVL33_RS08135 | -
rxn04133 | H2O + 5-Hydroxyisourate => CO2 + H+ + Allantoin | cytosol | - | - | -
protein-dithiol:NADP+ oxidoreductase | NADP + Protein dithiol <=> NADPH + H+ + Protein disulfide | cytosol | 1.8.1.8 | BVL33_RS02060 | -
Cystathionine L-homocysteine-lyase (deaminating) | H2O + Cystathionine => NH3 + Pyruvate + Homocysteine | cytosol | 4.4.1.8 | BVL33_RS03365 | -
2-Acetolactate pyruvate-lyase (carboxylating) | TPP + ALCTT <=> Pyruvate + 2-Hydroxyethyl-ThPP | cytosol | 2.2.1.6 | BVL33_RS04100 and BVL33_RS04095 | -
(S)-2-Aceto-2-hydroxybutanoate pyruvate-lyase (carboxylating) | 2-Oxobutyrate + 2-Hydroxyethyl-ThPP <=> TPP + 2-Aceto-2-hydroxybutanoate | cytosol | 2.2.1.6 | BVL33_RS04100 and BVL33_RS04095 | -
trans-Octodec-2-enoyl-ACP:NAD+ oxidoreductase (A-specific) | NADH + H+ + trans-Octodec-2-enoyl-ACP => NAD + Octodecanoyl-ACP | cytosol | 1.3.1.0 | BVL33_RS04045 | -
2-Methylpropanoyl-CoA:oxygen 2,3-oxidoreductase | O2 + 2 Isobutyryl-CoA => 2 H2O + 2 Methacrylyl-CoA | cytosol | 1.3.99.2 | BVL33_RS14950 and BVL33_RS14955 and BVL33_RS09350 and BVL33_RS03530 | -
rxn12008 | Isopentenyldiphosphate + all-trans-Heptaprenyl diphosphate => PPi + H+ + Farnesylfarnesylgeraniol | cytosol | 2.5.1.- | - | -
4-hydroxy-benzyl-alcohol dehydrogenase | NAD + 4-Hydroxy-benzylalcohol => NADH + H+ + p-Hydroxybenzaldehyde | cytosol | - | - | -
menaquinone biosynthesis protein-related | 2-Oxoglutarate + H+ + Isochorismate => CO2 + Pyruvate + SHCHC | cytosol | 2.5.1.64, 4.1.1.71, 4.1.3.- | - | -
peptide-methionine:thioredoxin-disulfide S-oxidoreductase | H2O + trdox + Peptide-L-methionine <=> trdrd + Peptide-L-methionine (R)-S-oxide | cytosol | 1.8.4.12 | BVL33_RS11510 and BVL33_RS04535 | -
hydrogen peroxide reductase (thioredoxin) | H2O2 + trdrd => 2 H2O + trdox | cytosol | 1.11.1.- | BVL33_RS03920 and BVL33_RS04800 | -